# Glutathione metabolism - Ligilactobacillus salivarius JCM1046
KEGG pathway lsj00480
Organism: Ligilactobacillus salivarius JCM1046 (Prokaryotes > Bacteria > Bacilli > Ligilactobacillus)
Projected from a reference pathway through KEGG orthologs, so not all of it need apply to this organism.
Class: Metabolism > Metabolism of other amino acids

[Reactions]
- L-Glutamate => gamma-L-Glutamyl-L-cysteine. ATP + L-Glutamate + L-Cysteine <=> ADP + Orthophosphate + gamma-L-Glutamyl-L-cysteine (R00894, EC 6.3.2.2). Catalysed by glutamate---cysteine ligase: gshA (LSJ_0089c).
- Cys-Gly => Glycine + L-Cysteine. Cys-Gly + H2O <=> L-Cysteine + Glycine (R00899, EC 3.4.11.2). Catalysed by aminopeptidase N: LSJ_2009c.
- R-S-Cysteinylglycine => S-Substituted L-cysteine + Glycine. R-S-Cysteinylglycine + H2O <=> S-Substituted L-cysteine + Glycine (R04951, EC 3.4.11.2). Catalysed by aminopeptidase N: LSJ_2009c.
- NADP+ => NADPH. 6-Phospho-D-gluconate + NADP+ <=> D-Ribulose 5-phosphate + CO2 + NADPH + H+ (R01528, EC 1.1.1.44). Catalysed by 6-phosphogluconate dehydrogenase: gnd (LSJ_0694).
- NADP+ => NADPH. beta-D-Glucose 6-phosphate + NADP+ <=> D-Glucono-1,5-lactone 6-phosphate + NADPH + H+ (R02736, EC 1.1.1.363, 1.1.1.49). Catalysed by glucose-6-phosphate 1-dehydrogenase: zwf (LSJ_0491).
- L-Ornithine => Putrescine. L-Ornithine <=> Putrescine + CO2 (R00670, EC 4.1.1.17). Catalysed by ornithine decarboxylase: LSJ_0167.
